AGORA 1.03 Bifidobacterium scardovii JCM 12489 = DSM 13734: Lipopolysaccharide biosynthesis
Organism: Bifidobacterium scardovii JCM 12489 = DSM 13734
30 reactions and 4 genes.

- phosphate + Sucrose ⇌ D-Fructose + D-Glucose 1-phosphate in the cytosol. Glucosyltransferase IV, reversible, encoded by g.239975.CDS.1807 or g.239975.CDS.2325.
- D-Arabinose + pyruvate → 3-Deoxy-D-manno-2-octulosonate in the cytosol. 3-Deoxy-D-manno-octulosonate synthase, encoded by unknown gene.
- CTP + 3-Deoxy-D-manno-2-octulosonate → CMP-3-deoxy-D-manno-octulosonate + Diphosphate in the cytosol. 3-deoxy-manno-octulosonate cytidylyltransferase (EC 2.7.7.38), encoded by g.239975.CDS.426.
- CMP-3-deoxy-D-manno-octulosonate + KDO-lipid IV(A) ⇌ CMP + H+ + KDO(2)-lipid IV(A) in the cytosol. 3-deoxy-D-manno-octulosonic acid transferase, encoded by unknown gene.
- Dodecanoyl-ACP (n-C12:0ACP) + KDO(2)-lipid IV(A) → acyl carrier protein + KDO(2)-lipid IV(A) with laurate in the cytosol. Endotoxin Synthesis (lauroyl transferase) (EC 2.3.1.241), encoded by unknown gene.
- KDO(2)-lipid IV(A) with laurate + Myristoyl-ACP (n-C14:0ACP) → acyl carrier protein + KDO(2)-lipid (A) in the cytosol. Endotoxin Synthesis (myristoyl transferase) (EC 2.3.1.243), encoded by unknown gene.
- ADP-L-glycero-D-manno-heptose + KDO(2)-lipid (A) → ADP + H+ + heptosyl-kdo2-lipidA in the cytosol. heptosyltransferase I (LPS core synthesis) (EC 2.4), encoded by unknown gene.
- ADP-L-glycero-D-manno-heptose + heptosyl-kdo2-lipidA → ADP + H+ + heptosyl-heptosyl-kdo2-lipidA in the cytosol. heptosyltransferase II (LPS core synthesis) (EC 2), encoded by unknown gene.
- ATP + heptosyl-heptosyl-kdo2-lipidA → ADP + H+ + phospho-heptosyl-heptosyl-kdo2-lipidA in the cytosol. LPS heptose kinase I (LPS core synthesis), encoded by unknown gene.
- ADP-L-glycero-D-manno-heptose + phospho-heptosyl-heptosyl-kdo2-lipidA → ADP + H+ + heptosyl-phospho-heptosyl-heptosyl-kdo2-lipidA in the cytosol. heptosyltransferase III (LPS core synthesis), encoded by unknown gene.
- ATP + heptosyl-phospho-heptosyl-heptosyl-kdo2-lipidA → ADP + H+ + phospho-heptosyl-phospho-heptosyl-heptosyl-kdo2-lipidA in the cytosol. LPS heptose kinase II (LPS core synthesis), encoded by unknown gene.
- CMP-3-deoxy-D-manno-octulosonate + phospho-heptosyl-phospho-heptosyl-heptosyl-kdo2-lipidA → CMP + H+ + kdo-phospho-heptosyl-phospho-heptosyl-heptosyl-kdo2-lipidA in the cytosol. 3-deoxy-D-manno-octulosonic acid transferase III (LPS core biosynthesis), encoded by unknown gene.
- dTDP-L-rhamnose + kdo-phospho-heptosyl-phospho-heptosyl-heptosyl-kdo2-lipidA → dTDP + H+ + inner core oligosaccharide lipid A (E coli) in the cytosol. rhamnosyltransferase I (LPS core biosynthesis), encoded by unknown gene.
- inner core oligosaccharide lipid A (E coli) + UDPglucose → glucosyl-inner core oligosaccharide lipid A + H+ + UDP in the cytosol. glucosyltransferase I (LPS core synthesis), encoded by unknown gene.
- glucosyl-inner core oligosaccharide lipid A + UDPglucose → galactosyl-glucosyl-inner core oligosaccharide lipid A + H+ + UDP in the cytosol. galactosyltransferase I (LPS core synthesis), encoded by unknown gene.
- galactosyl-glucosyl-inner core oligosaccharide lipid A + UDPglucose → glucosyl-galactosyl-glucosyl-inner core oligosaccharide lipid A + H+ + UDP in the cytosol. glucosyltransferase II (LPS core synthesis), encoded by unknown gene.
- glucosyl-galactosyl-glucosyl-inner core oligosaccharide lipid A + UDPglucose → glucosyl-glucosyl-galactosyl-glucosyl-inner core oligosaccharide lipid A + H+ + UDP in the cytosol. glucosyltransferase III (LPS core synthesis), encoded by unknown gene.
- ADP-L-glycero-D-manno-heptose + glucosyl-glucosyl-galactosyl-glucosyl-inner core oligosaccharide lipid A → ADP + core oligosaccharide lipid A + H+ in the cytosol. heptosyltransferase IV (LPS core synthesis) (EC 2.4.1.56), encoded by unknown gene.
- CMP-3-deoxy-D-manno-octulosonate + 2,3,23-Tetrakis(beta-hydroxymyristoyl)-D-glucosaminyl-1,6-beta-D-glucosamine 1,4-bisphosphate → CMP + H+ + KDO-lipid IV(A) in the cytosol. 3-deoxy-D-manno-octulosonic acid transferase (EC 2.4.99.12), encoded by unknown gene.
- Sedoheptulose 7-phosphate ⇌ D-Glycero-D-manno-heptose 7-phosphate in the cytosol. sedoheptulose 7-phosphate isomerase (reversible), encoded by unknown gene.
- ATP + D-Glycero-D-manno-heptose 7-phosphate → ADP + D-Glycero-D-manno-heptose 1,7-bisphosphate + H+ in the cytosol. D-glycero-D-manno-heptose 7-phosphate kinase, encoded by unknown gene.
- D-Glycero-D-manno-heptose 1,7-bisphosphate + H2O → D-Glycero-D-manno-heptose 1-phosphate + phosphate in the cytosol. D-glycero-D-manno-heptose 1,7-bisphosphate phosphatase, encoded by unknown gene.
- ATP + D-Glycero-D-manno-heptose 1-phosphate + H+ → ADP-D-glycero-D-manno-heptose + Diphosphate in the cytosol. D-glycero-D-manno-hepose 1-phosphate adenyltransferase (EC 2.7.7.70), encoded by unknown gene.
- ADP-D-glycero-D-manno-heptose → ADP-L-glycero-D-manno-heptose in the cytosol. ADP-D-glycero-D-manno-heptose epimerase (EC 5.1.3.20), encoded by unknown gene.
- dTDP-4-dehydro-6-deoxy-L-mannose(2-) + H+ + NADPH ⇌ dTDP-L-rhamnose + NADP+ in the cytosol. dTDP-4-dehydrorhamnose reductase, reversible, encoded by g.239975.CDS.334 or g.239975.CDS.334.
- H2O + UDP-3-O-(3-hydroxytetradecanoyl)-N-acetylglucosamine → acetate + UDP-3-O-(3-hydroxytetradecanoyl)-D-glucosamine in the cytosol. UDP-3-O-acetylglucosamine deacetylase (EC 3.5.1.108), encoded by unknown gene.
- (R)-3-Hydroxytetradecanoyl-[acyl-carrier protein] + UDP-3-O-(3-hydroxytetradecanoyl)-D-glucosamine → acyl carrier protein + H+ + UDP-2,3-bis(3-hydroxytetradecanoyl)glucosamine in the cytosol. UDP-3-O-(3-hydroxymyristoyl)glucosamine acyltransferase (EC 2.3.1.191), encoded by unknown gene.
- 2,3-Bis(3-hydroxytetradecanoyl)-beta-D-glucosaminyl 1-phosphate + UDP-2,3-bis(3-hydroxytetradecanoyl)glucosamine → H+ + Lipid A Disaccharide + UDP in the cytosol. Lipid A disaccaride synthase (EC 2.4.1.182), encoded by unknown gene.
- ATP + Lipid A Disaccharide → ADP + H+ + 2,3,23-Tetrakis(beta-hydroxymyristoyl)-D-glucosaminyl-1,6-beta-D-glucosamine 1,4-bisphosphate in the cytosol. Tetraacyldisaccharide 4kinase (EC 2.7.1.130), encoded by unknown gene.
- H2O + UDP-2,3-bis(3-hydroxytetradecanoyl)glucosamine → 2 H+ + 2,3-Bis(3-hydroxytetradecanoyl)-beta-D-glucosaminyl 1-phosphate + UMP in the cytosol. UDP-sugar hydrolase (EC 3.6.1.54), encoded by unknown gene.

Genes: g.239975.CDS.1807, g.239975.CDS.2325, g.239975.CDS.426, g.239975.CDS.334